A KEGG organism pathway
Organism: Chlamydia psittaci 08DC60 (Prokaryotes > Bacteria > Chlamydiota > Chlamydia)
Projected from a reference pathway through KEGG orthologs, so not all of it need apply to this organism.

## Reaction sequence 1
Step 1: L-Glutamate <=> L-Glutamyl-tRNA(Glu). tRNA(Glu) + L-Glutamate + ATP <=> L-Glutamyl-tRNA(Glu) + Diphosphate + AMP (R05578, EC 6.1.1.17). Catalysed by glutamyl-tRNA synthetase: gltX (CPS0D_0207).
Step 2: L-Glutamyl-tRNA(Glu) <=> (S)-4-Amino-5-oxopentanoate. L-Glutamyl-tRNA(Glu) + NADPH + H+ <=> (S)-4-Amino-5-oxopentanoate + tRNA(Glu) + NADP+ (R04109, EC 1.2.1.70). Catalysed by glutamyl-tRNA reductase: CPS0D_0032.
Step 3: (S)-4-Amino-5-oxopentanoate <=> 5-Aminolevulinate. 5-Aminolevulinate <=> (S)-4-Amino-5-oxopentanoate (R02272, EC 5.4.3.8). Catalysed by glutamate-1-semialdehyde 2,1-aminomutase: CPS0D_0687.
Step 4: 5-Aminolevulinate <=> Porphobilinogen. 2 5-Aminolevulinate <=> Porphobilinogen + 2 H2O (R00036, EC 4.2.1.24). Catalysed by porphobilinogen synthase: hemB (CPS0D_0001).
Step 5: Porphobilinogen <=> Hydroxymethylbilane. 4 Porphobilinogen + H2O <=> Hydroxymethylbilane + 4 Ammonia (R00084, EC 2.5.1.61). Catalysed by hydroxymethylbilane synthase: CPS0D_0376.
Step 6: Hydroxymethylbilane <=> Uroporphyrinogen III. Hydroxymethylbilane <=> Uroporphyrinogen III + H2O (R03165, EC 4.2.1.75). Catalysed by uroporphyrinogen-III synthase: CPS0D_0252.
Step 7: Uroporphyrinogen III <=> Coproporphyrinogen III. Uroporphyrinogen III <=> Coproporphyrinogen III + 4 CO2 (R03197, EC 4.1.1.37). Catalysed by uroporphyrinogen decarboxylase: CPS0D_0942.
Step 8: Coproporphyrinogen III <=> Protoporphyrinogen IX. Coproporphyrinogen III + 2 S-Adenosyl-L-methionine <=> Protoporphyrinogen IX + 2 CO2 + 2 L-Methionine + 2 5'-Deoxyadenosine (R06895, EC 1.3.98.3). Catalysed by oxygen-independent coproporphyrinogen III oxidase: hemN (CPS0D_0943).
Step 9: Protoporphyrinogen IX <=> Protoporphyrin. Protoporphyrinogen IX + 3 Oxygen <=> Protoporphyrin + 3 Hydrogen peroxide (R03222, EC 1.3.3.4). Catalysed by protoporphyrinogen/coproporphyrinogen III oxidase: hemG (CPS0D_0944).
Step 10: Protoporphyrin <=> Heme. Protoporphyrin + Fe2+ <=> Heme + 2 H+ (R00310, EC 4.98.1.1). Catalysed by protoporphyrin/coproporphyrin ferrochelatase: hemH (CPS0D_0154).

## Reaction sequence 2
Step 1: Phosphoenolpyruvate + D-Erythrose 4-phosphate <=> 2-Dehydro-3-deoxy-D-arabino-heptonate 7-phosphate. Phosphoenolpyruvate + D-Erythrose 4-phosphate + H2O <=> 2-Dehydro-3-deoxy-D-arabino-heptonate 7-phosphate + Orthophosphate (R01826, EC 2.5.1.54). Catalysed by 3-deoxy-7-phosphoheptulonate synthase: aroF (CPS0D_0291).
Step 2: 2-Dehydro-3-deoxy-D-arabino-heptonate 7-phosphate <=> 3-Dehydroquinate. 2-Dehydro-3-deoxy-D-arabino-heptonate 7-phosphate <=> 3-Dehydroquinate + Orthophosphate (R03083, EC 4.2.3.4). Catalysed by 3-dehydroquinate synthase: aroB (CPS0D_0785).
Step 3: 3-Dehydroquinate <=> 3-Dehydroshikimate. 3-Dehydroquinate <=> 3-Dehydroshikimate + H2O (R03084, EC 4.2.1.10). Catalysed by 3-dehydroquinate dehydratase / shikimate dehydrogenase: aroE (CPS0D_0786).
Step 4: 3-Dehydroshikimate <=> Shikimate. Shikimate + NADP+ <=> 3-Dehydroshikimate + NADPH + H+ (R02413, EC 1.1.1.25). Catalysed by 3-dehydroquinate dehydratase / shikimate dehydrogenase: aroE.
Step 5: Shikimate <=> Shikimate 3-phosphate. ATP + Shikimate <=> ADP + Shikimate 3-phosphate (R02412, EC 2.7.1.71). Catalysed by shikimate kinase: CPS0D_0783.
Step 6: Shikimate 3-phosphate <=> 5-O-(1-Carboxyvinyl)-3-phosphoshikimate. Phosphoenolpyruvate + Shikimate 3-phosphate <=> Orthophosphate + 5-O-(1-Carboxyvinyl)-3-phosphoshikimate (R03460, EC 2.5.1.19). Catalysed by 3-phosphoshikimate 1-carboxyvinyltransferase: aroA (CPS0D_0782).
Step 7: 5-O-(1-Carboxyvinyl)-3-phosphoshikimate <=> Chorismate. 5-O-(1-Carboxyvinyl)-3-phosphoshikimate <=> Chorismate + Orthophosphate (R01714, EC 4.2.3.5). Catalysed by chorismate synthase: aroC (CPS0D_0784).

## Reaction sequence 3 (genes listed for only part of it)
Step 1: GTP <=> 2,5-Diamino-6-(5-phospho-D-ribosylamino)pyrimidin-4(3H)-one. GTP + 4 H2O <=> Formate + 2,5-Diamino-6-(5-phospho-D-ribosylamino)pyrimidin-4(3H)-one + 2 Orthophosphate (R00425, EC 3.5.4.25). Catalysed by 3,4-dihydroxy 2-butanone 4-phosphate synthase / GTP cyclohydrolase II: ribB (CPS0D_0966).
Step 2: 2,5-Diamino-6-(5-phospho-D-ribosylamino)pyrimidin-4(3H)-one <=> 5-Amino-6-(5'-phosphoribosylamino)uracil. 2,5-Diamino-6-(5-phospho-D-ribosylamino)pyrimidin-4(3H)-one + H2O <=> 5-Amino-6-(5'-phosphoribosylamino)uracil + Ammonia (R03459, EC 3.5.4.26). Catalysed by diaminohydroxyphosphoribosylaminopyrimidine deaminase / 5-amino-6-(5-phosphoribosylamino)uracil reductase: ribD (CPS0D_0967).
Step 3: 5-Amino-6-(5'-phosphoribosylamino)uracil <=> 5-Amino-6-(5'-phospho-D-ribitylamino)uracil. 5-Amino-6-(5'-phospho-D-ribitylamino)uracil + NADP+ <=> 5-Amino-6-(5'-phosphoribosylamino)uracil + NADPH + H+ (R03458, EC 1.1.1.193). Catalysed by diaminohydroxyphosphoribosylaminopyrimidine deaminase / 5-amino-6-(5-phosphoribosylamino)uracil reductase: ribD.
Step 4: 5-Amino-6-(5'-phospho-D-ribitylamino)uracil <=> 5-Amino-6-(1-D-ribitylamino)uracil. Reaction R07280. No gene is listed for this step.
Step 5: New starting compound: D-Ribulose 5-phosphate <=> L-3,4-Dihydroxybutan-2-one 4-phosphate. D-Ribulose 5-phosphate <=> L-3,4-Dihydroxybutan-2-one 4-phosphate + Formate (R07281, EC 4.1.99.12). Catalysed by 3,4-dihydroxy 2-butanone 4-phosphate synthase / GTP cyclohydrolase II: ribB.
Step 6: 5-Amino-6-(1-D-ribitylamino)uracil + L-3,4-Dihydroxybutan-2-one 4-phosphate <=> 6,7-Dimethyl-8-(D-ribityl)lumazine. 5-Amino-6-(1-D-ribitylamino)uracil + L-3,4-Dihydroxybutan-2-one 4-phosphate <=> 6,7-Dimethyl-8-(D-ribityl)lumazine + 2 H2O + Orthophosphate (R04457, EC 2.5.1.78). Catalysed by 6,7-dimethyl-8-ribityllumazine synthase: ribH (CPS0D_0965).
Step 7: 6,7-Dimethyl-8-(D-ribityl)lumazine <=> Riboflavin. 2 6,7-Dimethyl-8-(D-ribityl)lumazine <=> Riboflavin + 5-Amino-6-(1-D-ribitylamino)uracil (R00066, EC 2.5.1.9). Catalysed by riboflavin synthase: ribE (CPS0D_0242).
Step 8: Riboflavin <=> FMN. ATP + Riboflavin <=> ADP + FMN (R00549, EC 2.7.1.26). Catalysed by riboflavin kinase / FMN adenylyltransferase: ribF (CPS0D_0507).
Step 9: FMN <=> FAD. ATP + FMN <=> Diphosphate + FAD (R00161, EC 2.7.7.2). Catalysed by riboflavin kinase / FMN adenylyltransferase: ribF.

## Reaction sequence 4 (genes listed for only part of it)
Step 1: D-Glyceraldehyde 3-phosphate + Pyruvate <=> 1-Deoxy-D-xylulose 5-phosphate. Pyruvate + D-Glyceraldehyde 3-phosphate <=> 1-Deoxy-D-xylulose 5-phosphate + CO2 (R05636, EC 2.2.1.7). Catalysed by 1-deoxy-D-xylulose-5-phosphate synthase: dxs (CPS0D_0344).
Step 2: 1-Deoxy-D-xylulose 5-phosphate <=> 2-C-Methyl-D-erythritol 4-phosphate. 2-C-Methyl-D-erythritol 4-phosphate + NADP+ <=> 1-Deoxy-D-xylulose 5-phosphate + NADPH + H+ (R05688, EC 1.1.1.267). Catalysed by 1-deoxy-D-xylulose-5-phosphate reductoisomerase: dxr (CPS0D_0486).
Step 3: 2-C-Methyl-D-erythritol 4-phosphate <=> 4-(Cytidine 5'-diphospho)-2-C-methyl-D-erythritol. 2-C-Methyl-D-erythritol 4-phosphate + CTP <=> 4-(Cytidine 5'-diphospho)-2-C-methyl-D-erythritol + Diphosphate (R05633, EC 2.7.7.60). Catalysed by 2-C-methyl-D-erythritol 4-phosphate cytidylyltransferase: ispD (CPS0D_0185).
Step 4: 4-(Cytidine 5'-diphospho)-2-C-methyl-D-erythritol <=> 2-Phospho-4-(cytidine 5'-diphospho)-2-C-methyl-D-erythritol. 4-(Cytidine 5'-diphospho)-2-C-methyl-D-erythritol + ATP <=> 2-Phospho-4-(cytidine 5'-diphospho)-2-C-methyl-D-erythritol + ADP (R05634, EC 2.7.1.148). Catalysed by 4-diphosphocytidyl-2-C-methyl-D-erythritol kinase: ispE (CPS0D_0881).
Step 5: 2-Phospho-4-(cytidine 5'-diphospho)-2-C-methyl-D-erythritol <=> 2-C-Methyl-D-erythritol 2,4-cyclodiphosphate. 2-Phospho-4-(cytidine 5'-diphospho)-2-C-methyl-D-erythritol <=> 2-C-Methyl-D-erythritol 2,4-cyclodiphosphate + CMP (R05637, EC 4.6.1.12). Catalysed by 2-C-methyl-D-erythritol 2,4-cyclodiphosphate synthase: ispF (CPS0D_0223).
Step 6: 2-C-Methyl-D-erythritol 2,4-cyclodiphosphate <=> 1-Hydroxy-2-methyl-2-butenyl 4-diphosphate. 2-C-Methyl-D-erythritol 2,4-cyclodiphosphate + 2 Reduced ferredoxin <=> 1-Hydroxy-2-methyl-2-butenyl 4-diphosphate + H2O + 2 Oxidized ferredoxin (R08689, EC 1.17.7.1). Catalysed by (E)-4-hydroxy-3-methylbut-2-enyl-diphosphate synthase: ispG (CPS0D_0464). Alternatively: 1-Hydroxy-2-methyl-2-butenyl 4-diphosphate + H2O + Oxidized flavodoxin <=> 2-C-Methyl-D-erythritol 2,4-cyclodiphosphate + Reduced flavodoxin (R10859, EC 1.17.7.3). Catalysed by (E)-4-hydroxy-3-methylbut-2-enyl-diphosphate synthase: ispG.
Step 7: 1-Hydroxy-2-methyl-2-butenyl 4-diphosphate <=> Isopentenyl diphosphate. 1-Hydroxy-2-methyl-2-butenyl 4-diphosphate + 2 Reduced ferredoxin + 2 H+ <=> Isopentenyl diphosphate + 2 Oxidized ferredoxin + H2O (R05884, EC 1.17.7.4). Catalysed by 4-hydroxy-3-methylbut-2-en-1-yl diphosphate reductase: ispH (CPS0D_0805).
Step 8: Isopentenyl diphosphate <=> Dimethylallyl diphosphate. Reaction R01123. No gene is listed for this step.

## Reaction sequence 5 (genes listed for only part of it)
Step 1: L-Aspartate <=> 4-Phospho-L-aspartate. ATP + L-Aspartate <=> ADP + 4-Phospho-L-aspartate (R00480, EC 2.7.2.4). Catalysed by aspartate kinase: CPS0D_0770.
Step 2: 4-Phospho-L-aspartate <=> L-Aspartate 4-semialdehyde. L-Aspartate 4-semialdehyde + Orthophosphate + NADP+ <=> 4-Phospho-L-aspartate + NADPH + H+ (R02291, EC 1.2.1.11). Catalysed by aspartate-semialdehyde dehydrogenase: asd (CPS0D_0771).
Step 3: L-Aspartate 4-semialdehyde <=> (2S,4S)-4-Hydroxy-2,3,4,5-tetrahydrodipicolinate. L-Aspartate 4-semialdehyde + Pyruvate <=> (2S,4S)-4-Hydroxy-2,3,4,5-tetrahydrodipicolinate + H2O (R10147, EC 4.3.3.7). Catalysed by 4-hydroxy-tetrahydrodipicolinate synthase: dapA (CPS0D_0769).
Step 4: (2S,4S)-4-Hydroxy-2,3,4,5-tetrahydrodipicolinate <=> 2,3,4,5-Tetrahydrodipicolinate. 2,3,4,5-Tetrahydrodipicolinate + NAD+ + H2O <=> (2S,4S)-4-Hydroxy-2,3,4,5-tetrahydrodipicolinate + NADH + H+ (R04198, EC 1.17.1.8). Catalysed by 4-hydroxy-tetrahydrodipicolinate reductase: CPS0D_0772. Alternatively: 2,3,4,5-Tetrahydrodipicolinate + NADP+ + H2O <=> (2S,4S)-4-Hydroxy-2,3,4,5-tetrahydrodipicolinate + NADPH + H+ (R04199, EC 1.17.1.8). Catalysed by 4-hydroxy-tetrahydrodipicolinate reductase: CPS0D_0772.
Step 5: 2,3,4,5-Tetrahydrodipicolinate <=> LL-2,6-Diaminoheptanedioate. LL-2,6-Diaminoheptanedioate + 2-Oxoglutarate <=> 2,3,4,5-Tetrahydrodipicolinate + L-Glutamate + H2O (R07613, EC 2.6.1.83). Catalysed by LL-diaminopimelate aminotransferase: CPS0D_0279.
Step 6: LL-2,6-Diaminoheptanedioate <=> meso-2,6-Diaminoheptanedioate (R02735, EC 5.1.1.7). Catalysed by diaminopimelate epimerase: dapF (CPS0D_0255).
Step 7: meso-2,6-Diaminoheptanedioate <=> L-Lysine. Reaction R00451. No gene is listed for this step.

## Reaction sequence 6 (genes listed for only part of it)
Step 1: D-Glucose 1-phosphate <=> ADP-glucose. ATP + D-Glucose 1-phosphate <=> Diphosphate + ADP-glucose (R00948, EC 2.7.7.27). Catalysed by glucose-1-phosphate adenylyltransferase: glgC (CPS0D_0150).
Step 2: ADP-glucose <=> Amylose. ADP-glucose + Amylose <=> ADP + Amylose (R02421, EC 2.4.1.21). Catalysed by starch synthase: glgA (CPS0D_0888).
Step 3: Amylose <=> Starch (R02110, EC 2.4.1.18). Catalysed by 1,4-alpha-glucan branching enzyme: glgB (CPS0D_0299).
Step 4: Starch <=> Maltodextrin. Starch + n H2O <=> (n+1) Maltodextrin (R11261, EC 3.2.1.68). Catalysed by isoamylase: CPS0D_0448.
Step 5: Maltodextrin <=> 1-alpha-D-[(1->4)-alpha-D-Glucosyl](n-1)-alpha-D-glucopyranoside. Reaction R01824. No gene is listed for this step.
Step 6: 1-alpha-D-[(1->4)-alpha-D-Glucosyl](n-1)-alpha-D-glucopyranoside <=> alpha,alpha-Trehalose. Reaction R11256. No gene is listed for this step.

## Reaction sequence 7
Step 1: Dimethylallyl diphosphate + Isopentenyl diphosphate <=> Geranyl diphosphate. Dimethylallyl diphosphate + Isopentenyl diphosphate <=> Diphosphate + Geranyl diphosphate (R01658, EC 2.5.1.1). Catalysed by geranylgeranyl diphosphate synthase, type II: CPS0D_1087.
Step 2: Geranyl diphosphate + Isopentenyl diphosphate <=> trans,trans-Farnesyl diphosphate. Geranyl diphosphate + Isopentenyl diphosphate <=> Diphosphate + trans,trans-Farnesyl diphosphate (R02003, EC 2.5.1.10). Catalysed by geranylgeranyl diphosphate synthase, type II: CPS0D_1087.
Step 3: trans,trans-Farnesyl diphosphate + Isopentenyl diphosphate <=> Geranylgeranyl diphosphate. trans,trans-Farnesyl diphosphate + Isopentenyl diphosphate <=> Diphosphate + Geranylgeranyl diphosphate (R02061, EC 2.5.1.29). Catalysed by geranylgeranyl diphosphate synthase, type II: CPS0D_1087.

## Further reactions
trans-Anhydromevalonate 5-phosphate <=> Isopentenyl phosphate. trans-Anhydromevalonate 5-phosphate <=> Isopentenyl phosphate + CO2 (R12895, EC 4.1.1.126). Catalysed by flavin prenyltransferase: CPS0D_0566.
Glycine <=> L-Serine. 5,10-Methylenetetrahydrofolate + Glycine + H2O <=> Tetrahydrofolate + L-Serine (R00945, EC 2.1.2.1). Catalysed by glycine hydroxymethyltransferase: CPS0D_0253.
Glycine <=> Ammonia. Glycine + Tetrahydrofolate + NAD+ <=> 5,10-Methylenetetrahydrofolate + Ammonia + CO2 + NADH + H+ (R01221, EC 1.4.1.27). Catalysed by dihydrolipoyl dehydrogenase: lpdA (CPS0D_1006); glycine cleavage system H protein: CPS0D_0396.
Demethylmenaquinol <=> Menaquinol. Demethylmenaquinol + S-Adenosyl-L-methionine <=> Menaquinol + S-Adenosyl-L-homocysteine (R09736, EC 2.1.1.163). Catalysed by demethylmenaquinone methyltransferase / 2-methoxy-6-polyprenyl-1,4-benzoquinol methylase: CPS0D_0257.
4-Hydroxybenzoate + all-trans-Polyprenyl diphosphate <=> 4-Hydroxy-3-polyprenylbenzoate. all-trans-Polyprenyl diphosphate + 4-Hydroxybenzoate <=> 4-Hydroxy-3-polyprenylbenzoate + Diphosphate (R05000, EC 2.5.1.39). Catalysed by 4-hydroxybenzoate polyprenyltransferase: CPS0D_0565.
4-Hydroxy-3-polyprenylbenzoate <=> 2-Polyprenylphenol. 2-Polyprenylphenol + CO2 <=> 4-Hydroxy-3-polyprenylbenzoate (R04985, EC 4.1.1.98). Catalysed by flavin prenyltransferase: CPS0D_0566.
2-Methoxy-6-all-trans-polyprenyl-1,4-benzoquinol <=> 5-Methoxy-2-methyl-3-(all-trans-polyprenyl)benzene-1,4-diol. S-Adenosyl-L-methionine + 2-Methoxy-6-all-trans-polyprenyl-1,4-benzoquinol <=> S-Adenosyl-L-homocysteine + 5-Methoxy-2-methyl-3-(all-trans-polyprenyl)benzene-1,4-diol (R09737, EC 2.1.1.201). Catalysed by demethylmenaquinone methyltransferase / 2-methoxy-6-polyprenyl-1,4-benzoquinol methylase: CPS0D_0257.
D-Mannose 6-phosphate <=> D-Mannose 1-phosphate (R01818, EC 5.4.2.8). Catalysed by phosphomannomutase: CPS0D_0380.
Anthraniloyl-CoA <=> 2-Methylquinolin-4-ol. Anthraniloyl-CoA + 2 Malonyl-CoA <=> 2-Methylquinolin-4-ol + 3 CO2 + 3 CoA (R12049, EC 2.3.1.-). Catalysed by acyl carrier protein: acpP (CPS0D_0534).
(S)-Malate <=> Oxaloacetate. (S)-Malate + NAD+ <=> Oxaloacetate + NADH + H+ (R00342, EC 1.1.1.37). Catalysed by malate dehydrogenase: CPS0D_0794.
Phenylpyruvate <=> L-Phenylalanine. L-Phenylalanine + 2-Oxoglutarate <=> Phenylpyruvate + L-Glutamate (R00694, EC 2.6.1.1). Catalysed by aspartate aminotransferase: CPS0D_0006.
trans,trans-Farnesyl diphosphate <=> di-trans,poly-cis-Undecaprenyl diphosphate. trans,trans-Farnesyl diphosphate + 8 Isopentenyl diphosphate <=> di-trans,poly-cis-Undecaprenyl diphosphate + 8 Diphosphate (R06447, EC 2.5.1.31). Catalysed by undecaprenyl diphosphate synthase: uppS (CPS0D_0199).
Acyl-carrier protein + Malonyl-CoA <=> Malonyl-[acyl-carrier protein]. Malonyl-CoA + Acyl-carrier protein <=> CoA + Malonyl-[acyl-carrier protein] (R01626, EC 2.3.1.39). Catalysed by [acyl-carrier-protein] S-malonyltransferase: fabD (CPS0D_0532).
Acetyl-CoA <=> Malonyl-CoA. ATP + Acetyl-CoA + HCO3- <=> ADP + Orthophosphate + Malonyl-CoA (R00742, EC 6.4.1.2). Catalysed by acetyl-CoA carboxylase, biotin carboxylase subunit: accC (CPS0D_0605); acetyl-CoA carboxylase carboxyl transferase subunit alpha: accA (CPS0D_0417); acetyl-CoA carboxylase carboxyl transferase subunit beta: accD (CPS0D_0382); acetyl-CoA carboxylase biotin carboxyl carrier protein: accB (CPS0D_0604).
Malonyl-CoA <=> Dodecanoyl-[acyl-carrier protein]. Malonyl-CoA + Acetyl-CoA <=> Dodecanoyl-[acyl-carrier protein] (R11671). Catalysed by 3-oxoacyl-[acyl-carrier protein] reductase: fabG (CPS0D_0533), CPS0D_0776; enoyl-[acyl-carrier protein] reductase I: CPS0D_0425; [acyl-carrier-protein] S-malonyltransferase: fabD.
L-Aspartate <=> Oxaloacetate. L-Aspartate + 2-Oxoglutarate <=> Oxaloacetate + L-Glutamate (R00355, EC 2.6.1.1). Catalysed by aspartate aminotransferase: CPS0D_0006.
Pyruvate <=> Phosphoenolpyruvate. ATP + Pyruvate <=> ADP + Phosphoenolpyruvate (R00200, EC 2.7.1.40). Catalysed by pyruvate kinase: pyk (CPS0D_0732).
Pyruvate <=> Acetyl-CoA. Pyruvate + CoA + NAD+ <=> Acetyl-CoA + CO2 + NADH + H+ (R00209, EC 1.2.1.104). Catalysed by pyruvate dehydrogenase E1 component subunit alpha: pdhA (CPS0D_0524); pyruvate dehydrogenase E1 component subunit beta: CPS0D_0523; dihydrolipoyl dehydrogenase: lpdA; pyruvate dehydrogenase E2 component (dihydrolipoyllysine-residue acetyltransferase): CPS0D_0522.
Oxaloacetate <=> Phosphoenolpyruvate. GTP + Oxaloacetate <=> GDP + Phosphoenolpyruvate + CO2 (R00431, EC 4.1.1.32). Catalysed by phosphoenolpyruvate carboxykinase (GTP): CPS0D_0988.
Oxaloacetate <=> Phosphoenolpyruvate. ITP + Oxaloacetate <=> IDP + Phosphoenolpyruvate + CO2 (R00726, EC 4.1.1.32). Catalysed by phosphoenolpyruvate carboxykinase (GTP): CPS0D_0988.
4-Coumarate <=> 4-Hydroxystyrene. 4-Coumarate <=> 4-Hydroxystyrene + CO2 (R02952, EC 4.1.1.102). Catalysed by flavin prenyltransferase: CPS0D_0566.
L-Tyrosine <=> 3-(4-Hydroxyphenyl)pyruvate. L-Tyrosine + 2-Oxoglutarate <=> 3-(4-Hydroxyphenyl)pyruvate + L-Glutamate (R00734, EC 2.6.1.1). Catalysed by aspartate aminotransferase: CPS0D_0006.
Dimethylallyl diphosphate <=> tRNA containing 6-isopentenyladenosine. Dimethylallyl diphosphate + tRNA adenine <=> Diphosphate + tRNA containing 6-isopentenyladenosine (R01122, EC 2.5.1.75). Catalysed by tRNA dimethylallyltransferase: miaA (CPS0D_0921).
Dimethylallyl diphosphate <=> 1-Hydroxy-2-methyl-2-butenyl 4-diphosphate. Dimethylallyl diphosphate + 2 Oxidized ferredoxin + H2O <=> 1-Hydroxy-2-methyl-2-butenyl 4-diphosphate + 2 Reduced ferredoxin + 2 H+ (R08210, EC 1.17.7.4). Catalysed by 4-hydroxy-3-methylbut-2-en-1-yl diphosphate reductase: ispH.
3-[(1-Carboxyvinyl)oxy]benzoate <=> 6-Amino-6-deoxyfutalosine. S-Adenosyl-L-methionine + 3-[(1-Carboxyvinyl)oxy]benzoate + H2O <=> 6-Amino-6-deoxyfutalosine + L-Methionine + HCO3- (R10667, EC 2.5.1.120). Catalysed by aminodeoxyfutalosine synthase: CPS0D_0259.
Dehypoxanthine futalosine <=> Cyclic dehypoxanthine futalosine. Dehypoxanthine futalosine + S-Adenosyl-L-methionine <=> Cyclic dehypoxanthine futalosine + 5'-Deoxyadenosine + L-Methionine (R08588, EC 1.21.98.1). Catalysed by cyclic dehypoxanthinyl futalosine synthase: CPS0D_0920.
L-Valine <=> 3-Methyl-2-oxobutanoic acid. L-Valine + H2O + NAD+ <=> 3-Methyl-2-oxobutanoic acid + Ammonia + NADH + H+ (R01434, EC 1.4.1.9). Catalysed by leucine dehydrogenase: CPS0D_0912.
L-Isoleucine <=> (S)-3-Methyl-2-oxopentanoic acid. L-Isoleucine + NAD+ + H2O <=> (S)-3-Methyl-2-oxopentanoic acid + Ammonia + NADH + H+ (R02196, EC 1.4.1.9). Catalysed by leucine dehydrogenase: CPS0D_0912.
2-Oxoglutarate <=> Succinyl-CoA. 2-Oxoglutarate + CoA + NAD+ <=> Succinyl-CoA + CO2 + NADH + H+ (R08549, EC 1.2.1.105). Catalysed by 2-oxoglutarate dehydrogenase E1 component: sucA (CPS0D_0461); dihydrolipoyl dehydrogenase: lpdA; 2-oxoglutarate dehydrogenase E2 component (dihydrolipoamide succinyltransferase): CPS0D_0247, sucB (CPS0D_0462).
Uroporphyrinogen I <=> Coproporphyrinogen I. Uroporphyrinogen I <=> Coproporphyrinogen I + 4 CO2 (R04972, EC 4.1.1.37). Catalysed by uroporphyrinogen decarboxylase: CPS0D_0942.
Coproporphyrinogen III <=> Coproporphyrin III. Coproporphyrinogen III + 3 Oxygen <=> Coproporphyrin III + 3 Hydrogen peroxide (R04178, EC 1.3.3.15). Catalysed by protoporphyrinogen/coproporphyrinogen III oxidase: hemG.
3-Phospho-D-glycerate <=> 3-Phospho-D-glyceroyl phosphate. ATP + 3-Phospho-D-glycerate <=> ADP + 3-Phospho-D-glyceroyl phosphate (R01512, EC 2.7.2.3). Catalysed by phosphoglycerate kinase: CPS0D_0073.
2-Phospho-D-glycerate <=> Phosphoenolpyruvate. 2-Phospho-D-glycerate <=> Phosphoenolpyruvate + H2O (R00658, EC 4.2.1.11). Catalysed by enolase 1/2/3: eno (CPS0D_1038).
2-Phospho-D-glycerate <=> 3-Phospho-D-glycerate (R01518, EC 5.4.2.11). Catalysed by 2,3-bisphosphoglycerate-dependent phosphoglycerate mutase: CPS0D_0976.
CDP-diacylglycerol <=> Phosphatidylserine. CDP-diacylglycerol + L-Serine <=> CMP + Phosphatidylserine (R01800, EC 2.7.8.8). Catalysed by CDP-diacylglycerol---serine O-phosphatidyltransferase: CPS0D_0844.
Phosphatidylserine <=> Phosphatidylethanolamine. Phosphatidylserine <=> Phosphatidylethanolamine + CO2 (R02055, EC 4.1.1.65). Catalysed by phosphatidylserine decarboxylase: psd (CPS0D_1000).
Phosphatidate <=> CDP-diacylglycerol. CTP + Phosphatidate <=> Diphosphate + CDP-diacylglycerol (R01799, EC 2.7.7.41). Catalysed by phosphatidate cytidylyltransferase: CPS0D_0198.
Phosphatidate <=> 1-Acyl-sn-glycerol 3-phosphate. Phosphatidate + CoA <=> 1-Acyl-sn-glycerol 3-phosphate + Acyl-CoA (R02241, EC 2.3.1.51). Catalysed by 1-acyl-sn-glycerol-3-phosphate acyltransferase: CPS0D_0195, CPS0D_0910.
ADP <=> ATP. ATP + NDP <=> ADP + Nucleoside triphosphate (R00331, EC 2.7.4.6). Catalysed by nucleoside-diphosphate kinase: CPS0D_0135.
sn-Glycerol 3-phosphate <=> Glycerone phosphate. sn-Glycerol 3-phosphate + NAD+ <=> Glycerone phosphate + NADH + H+ (R00842, EC 1.1.1.94). Catalysed by glycerol-3-phosphate dehydrogenase (NAD(P)+): CPS0D_0984.
sn-Glycerol 3-phosphate <=> Glycerone phosphate. sn-Glycerol 3-phosphate + NADP+ <=> Glycerone phosphate + NADPH + H+ (R00844, EC 1.1.1.94). Catalysed by glycerol-3-phosphate dehydrogenase (NAD(P)+): CPS0D_0984.
D-Ribulose 5-phosphate <=> D-Xylulose 5-phosphate (R01529, EC 5.1.3.1). Catalysed by ribulose-phosphate 3-epimerase: rpe (CPS0D_0602).
2-Polyprenyl-6-methoxy-1,4-benzoquinone <=> 2-Polyprenyl-3-methyl-6-methoxy-1,4-benzoquinone. 2-Polyprenyl-6-methoxy-1,4-benzoquinone + S-Adenosyl-L-methionine <=> 2-Polyprenyl-3-methyl-6-methoxy-1,4-benzoquinone + S-Adenosyl-L-homocysteine (R08774). Catalysed by demethylmenaquinone methyltransferase / 2-methoxy-6-polyprenyl-1,4-benzoquinol methylase: CPS0D_0257.
D-Fructose 6-phosphate <=> D-Fructose 1,6-bisphosphate. ATP + D-Fructose 6-phosphate <=> ADP + D-Fructose 1,6-bisphosphate (R00756, EC 2.7.1.11). Catalysed by 6-phosphofructokinase 1: CPS0D_0655.
D-Fructose 1,6-bisphosphate <=> Glycerone phosphate + D-Glyceraldehyde 3-phosphate (R01068, EC 4.1.2.13). Catalysed by fructose-bisphosphate aldolase, class I: CPS0D_0547.
D-Glyceraldehyde 3-phosphate <=> Glycerone phosphate (R01015, EC 5.3.1.1). Catalysed by triosephosphate isomerase (TIM): tpiA (CPS0D_0348).
D-Glyceraldehyde 3-phosphate <=> 3-Phospho-D-glyceroyl phosphate. D-Glyceraldehyde 3-phosphate + Orthophosphate + NAD+ <=> 3-Phospho-D-glyceroyl phosphate + NADH + H+ (R01061, EC 1.2.1.12). Catalysed by glyceraldehyde 3-phosphate dehydrogenase (phosphorylating): gap (CPS0D_0129).
D-Glyceraldehyde 3-phosphate + D-Fructose 6-phosphate <=> D-Erythrose 4-phosphate + D-Xylulose 5-phosphate. D-Fructose 6-phosphate + D-Glyceraldehyde 3-phosphate <=> D-Erythrose 4-phosphate + D-Xylulose 5-phosphate (R01067, EC 2.2.1.1). Catalysed by transketolase: tkt (CPS0D_0939).
D-Glyceraldehyde 3-phosphate + Sedoheptulose 7-phosphate <=> D-Xylulose 5-phosphate + D-Ribose 5-phosphate. Sedoheptulose 7-phosphate + D-Glyceraldehyde 3-phosphate <=> D-Ribose 5-phosphate + D-Xylulose 5-phosphate (R01641, EC 2.2.1.1). Catalysed by transketolase: tkt.
D-Ribose 5-phosphate <=> D-Ribulose 5-phosphate (R01056, EC 5.3.1.6). Catalysed by ribose 5-phosphate isomerase A: rpiA (CPS0D_0690).
D-Glyceraldehyde 3-phosphate + Sedoheptulose 7-phosphate <=> D-Erythrose 4-phosphate + D-Fructose 6-phosphate. Sedoheptulose 7-phosphate + D-Glyceraldehyde 3-phosphate <=> D-Erythrose 4-phosphate + D-Fructose 6-phosphate (R08575, EC 2.2.1.2). Catalysed by transaldolase: tal (CPS0D_0747).
D-Fructose 6-phosphate <=> D-Fructose 1,6-bisphosphate. Diphosphate + D-Fructose 6-phosphate <=> Orthophosphate + D-Fructose 1,6-bisphosphate (R00764, EC 2.7.1.90). Catalysed by diphosphate-dependent phosphofructokinase: CPS0D_0657.
2-Oxoadipate <=> Glutaryl-CoA. 2-Oxoadipate + CoA + NAD+ <=> Glutaryl-CoA + CO2 + NADH + H+ (R01933, EC 1.2.1.-). Catalysed by dihydrolipoyl dehydrogenase: lpdA; 2-oxoglutarate dehydrogenase E2 component (dihydrolipoamide succinyltransferase): CPS0D_0247, sucB.
L-Arginine <=> Agmatine. L-Arginine <=> Agmatine + CO2 (R00566, EC 4.1.1.19). Catalysed by arginine decarboxylase: CPS0D_0790.
(S)-Malate <=> Fumarate. (S)-Malate <=> Fumarate + H2O (R01082, EC 4.2.1.2). Catalysed by fumarate hydratase, class II: fumC (CPS0D_0809).
alpha-D-Glucose 6-phosphate <=> beta-D-Glucose 6-phosphate (R02739, EC 5.3.1.9). Catalysed by glucose-6-phosphate isomerase: CPS0D_0796.
beta-D-Glucose 6-phosphate <=> D-Glucono-1,5-lactone 6-phosphate. beta-D-Glucose 6-phosphate + NADP+ <=> D-Glucono-1,5-lactone 6-phosphate + NADPH + H+ (R02736, EC 1.1.1.363, 1.1.1.49). Catalysed by glucose-6-phosphate 1-dehydrogenase: zwf (CPS0D_0591).
D-Glucono-1,5-lactone 6-phosphate <=> 6-Phospho-D-gluconate. D-Glucono-1,5-lactone 6-phosphate + H2O <=> 6-Phospho-D-gluconate (R02035, EC 3.1.1.31). Catalysed by 6-phosphogluconolactonase: pgl (CPS0D_0590).
6-Phospho-D-gluconate <=> D-Ribulose 5-phosphate. 6-Phospho-D-gluconate + NADP+ <=> D-Ribulose 5-phosphate + CO2 + NADPH + H+ (R01528, EC 1.1.1.44). Catalysed by 6-phosphogluconate dehydrogenase: gnd (CPS0D_0477).
6-Phospho-D-gluconate <=> D-Ribulose 5-phosphate. 6-Phospho-D-gluconate + NAD+ <=> D-Ribulose 5-phosphate + CO2 + NADH + H+ (R10221, EC 1.1.1.343). Catalysed by 6-phosphogluconate dehydrogenase: gnd.
beta-D-Glucose 6-phosphate <=> D-Glucono-1,5-lactone 6-phosphate. beta-D-Glucose 6-phosphate + NAD+ <=> D-Glucono-1,5-lactone 6-phosphate + NADH + H+ (R10907, EC 1.1.1.363). Catalysed by glucose-6-phosphate 1-dehydrogenase: zwf.
alpha-D-Glucose 6-phosphate <=> beta-D-Fructose 6-phosphate (R02740, EC 5.3.1.9). Catalysed by glucose-6-phosphate isomerase: CPS0D_0796.
alpha-D-Glucose 6-phosphate <=> D-Fructose 6-phosphate (R13199, EC 5.3.1.9). Catalysed by glucose-6-phosphate isomerase: CPS0D_0796.
D-Glucose 6-phosphate <=> D-Fructose 6-phosphate (R00771, EC 5.3.1.9). Catalysed by glucose-6-phosphate isomerase: CPS0D_0796.
Starch <=> D-Glucose 1-phosphate. Starch + Orthophosphate <=> Amylose + D-Glucose 1-phosphate (R02111, EC 2.4.1.1). Catalysed by glycogen phosphorylase: glgP (CPS0D_0521); 4-alpha-glucanotransferase: malQ (CPS0D_0501).
Succinate <=> Succinyl-CoA. ATP + Succinate + CoA <=> ADP + Orthophosphate + Succinyl-CoA (R00405, EC 6.2.1.5). Catalysed by succinyl-CoA synthetase alpha subunit: sucD (CPS0D_0849); succinyl-CoA synthetase beta subunit: sucC (CPS0D_0850).
Succinate <=> Fumarate. Quinone + Succinate <=> Hydroquinone + Fumarate (R02164, EC 1.3.5.1). Catalysed by succinate dehydrogenase flavoprotein subunit: sdhA (CPS0D_1044); succinate dehydrogenase iron-sulfur subunit: CPS0D_1043; succinate dehydrogenase cytochrome b subunit: CPS0D_1045.
Fe-coproporphyrin III <=> Coproporphyrin III. Fe-coproporphyrin III + 2 H+ <=> Coproporphyrin III + Fe2+ (R11329, EC 4.99.1.9). Catalysed by protoporphyrin/coproporphyrin ferrochelatase: hemH.
Aminofructose 6-phosphate <=> Iminoerythrose 4-phosphate. Aminofructose 6-phosphate + D-Ribose 5-phosphate <=> Iminoerythrose 4-phosphate + Sedoheptulose 7-phosphate (R06590, EC 2.2.1.1). Catalysed by transketolase: tkt.
AMP <=> ADP. ATP + AMP <=> 2 ADP (R00127, EC 2.7.4.3). Catalysed by adenylate kinase: CPS0D_0586, CPS0D_1103.
IMP <=> Xanthosine 5'-phosphate. IMP + NAD+ + H2O <=> Xanthosine 5'-phosphate + NADH + H+ (R01130, EC 1.1.1.205). Catalysed by IMP dehydrogenase: CPS0D_0620.
Xanthosine 5'-phosphate <=> Xanthosine. Xanthosine 5'-phosphate + H2O <=> Xanthosine + Orthophosphate (R02719, EC 3.1.3.5). Catalysed by 5'/3'-nucleotidase: surE (CPS0D_0570).
L-Leucine <=> 4-Methyl-2-oxopentanoate. L-Leucine + H2O + NAD+ <=> 4-Methyl-2-oxopentanoate + Ammonia + NADH + H+ (R01088, EC 1.4.1.9). Catalysed by leucine dehydrogenase: CPS0D_0912.
Apo-[acyl-carrier protein] <=> Acyl-carrier protein. CoA + Apo-[acyl-carrier protein] <=> Adenosine 3',5'-bisphosphate + Acyl-carrier protein (R01625, EC 2.7.8.7). Catalysed by holo-[acyl-carrier protein] synthase: acpS (CPS0D_0514).
2-Octaprenyl-6-methoxy-1,4-benzoquinone <=> 2-Octaprenyl-3-methyl-6-methoxy-1,4-benzoquinone. 2-Octaprenyl-6-methoxy-1,4-benzoquinone + S-Adenosyl-L-methionine <=> 2-Octaprenyl-3-methyl-6-methoxy-1,4-benzoquinone + S-Adenosyl-L-homocysteine (R04990). Catalysed by demethylmenaquinone methyltransferase / 2-methoxy-6-polyprenyl-1,4-benzoquinol methylase: CPS0D_0257.
(S)-3-Methyl-2-oxopentanoic acid + Enzyme N6-(lipoyl)lysine <=> [Dihydrolipoyllysine-residue (2-methylpropanoyl)transferase] S-(2-methylbutanoyl)dihydrolipoyllysine + CO2 (R04225, EC 1.2.4.4). Catalysed by 2-oxoisovalerate dehydrogenase E1 component: CPS0D_0364.
Enzyme N6-(dihydrolipoyl)lysine + NAD+ <=> Enzyme N6-(lipoyl)lysine + NADH + H+ (R07618, EC 1.8.1.4). Catalysed by dihydrolipoyl dehydrogenase: lpdA.

## Other genes on the map
plsX (CPS0D_0873): putative glycerol-3-phosphate acyltransferase [K03621; EC 2.3.1.274]

Name of this pathway: Biosynthesis of secondary metabolites - Chlamydia psittaci 08DC60
KEGG pathway cht01110
Class: Pathway map

## Modules complete in this genome
Shikimate pathway, phosphoenolpyruvate + erythrose-4P => chorismate (M00022)
Heme biosynthesis, plants and bacteria, glutamate => heme (M00121)
